One subsystem of GCA_900106755.1 (dienerlab/2026_strain_course), a genome-scale metabolic model of an organism or community that the file does not name: 5 reactions and 7 genes.

1. carbonate hydro-lyase (carbon-dioxide-forming), EC 4.2.1.1
   H+ + H2CO3 ⇌ CO2 + H2O  (cytosol)
   Genes: FNNN01000001_1_146 and (FNNN01000001_1_147 or FNNN01000001_1_152) and FNNN01000001_1_153

2. Acetyl-CoA carbon-dioxide ligase, EC 2.1.3.15
   Acetyl-CoA + carboxybiotin → Malonyl-CoA + BIOT  (cytosol)

3. 3-hydroxypropionate:NADP+ oxidoreductase, EC 1.1.1.298
   H+ + NADPH + 3-Oxopropanoate → NADP + Hydracrylic acid  (cytosol)
   Genes: FNNN01000021_1_28

4. biotin-carboxyl-carrier-protein:carbon-dioxide ligase (ADP-forming), EC 6.3.4.14
   ATP + H2CO3 + Holo-[carboxylase] → H+ + ADP + Phosphate + Carboxybiotin-carboxyl-carrier protein  (cytosol)
   Genes: FNNN01000002_1_330 or FNNN01000013_1_26

5. Acetyl-CoA:carbon-dioxide ligase (ADP-forming), EC 2.1.3.15
   Acetyl-CoA + Carboxybiotin-carboxyl-carrier protein → Malonyl-CoA + Holo-[carboxylase]  (cytosol)

Genes: FNNN01000001_1_146, FNNN01000001_1_147, FNNN01000001_1_152, FNNN01000001_1_153, FNNN01000002_1_330, FNNN01000013_1_26, FNNN01000021_1_28

Subsystem: glyoxylate assimilation